One subsystem of EMBL GEMs Megasphaera paucivorans DSM 16981, a genome-scale metabolic model of Megasphaera paucivorans DSM 16981: 23 reactions and 25 genes.
The model file names no subsystems; reactions are grouped by the subsystem or pathway that their identifiers have in BiGG, VMH, KEGG or MetaCyc, so a group may be only a fragment of its pathway.

1. Adenylosuccinate synthase, EC 6.3.4.4
   L-Aspartate + GTP + IMP => N6-(1,2-Dicarboxyethyl)-AMP + GDP + 2 H+ + Phosphate  (cytosol)
   Genes: WP_091650773.1

2. Adenylsuccinate lyase, EC 4.3.2.2
   N6-(1,2-Dicarboxyethyl)-AMP <=> AMP + Fumarate  (cytosol)
   Genes: WP_091651031.1

3. Adenylosuccinate lyase, EC 4.3.2.2
   (S)-2-[5-Amino-1-(5-phospho-D-ribosyl)imidazole-4-carboxamido]succinate <=> 5-Amino-1-(5-Phospho-D-ribosyl)imidazole-4-carboxamide + Fumarate  (cytosol)
   Genes: WP_091651031.1

4. Phosphoribosylaminoimidazolecarboxamide formyltransferase, EC 2.1.2.3
   10-Formyltetrahydrofolate + 5-Amino-1-(5-Phospho-D-ribosyl)imidazole-4-carboxamide <=> 5-Formamido-1-(5-phospho-D-ribosyl)imidazole-4-carboxamide + 5,6,7,8-Tetrahydrofolate  (cytosol)
   Genes: WP_091647322.1 or WP_091649223.1

5. IMP cyclohydrolase, EC 3.5.4.10
   H2O + IMP <=> 5-Formamido-1-(5-phospho-D-ribosyl)imidazole-4-carboxamide  (cytosol)
   Genes: WP_091647322.1 or WP_091649223.1

6. Phosphoribosylglycinamide formyltransferase, EC 2.1.2.2
   10-Formyltetrahydrofolate + N1-(5-Phospho-D-ribosyl)glycinamide <=> N2-Formyl-N1-(5-phospho-D-ribosyl)glycinamide + H+ + 5,6,7,8-Tetrahydrofolate  (cytosol)
   Genes: WP_091649225.1

7. Phosphoribosylformylglycinamidine synthase, EC 6.3.5.3
   ATP + N2-Formyl-N1-(5-phospho-D-ribosyl)glycinamide + L-Glutamine + H2O => ADP + 2-(Formamido)-N1-(5-phospho-D-ribosyl)acetamidine + L-Glutamate + H+ + Phosphate  (cytosol)
   Genes: WP_091652182.1

8. Phosphoribosylaminoimidazole synthase, EC 6.3.3.1
   ATP + 2-(Formamido)-N1-(5-phospho-D-ribosyl)acetamidine => ADP + 5-amino-1-(5-phospho-D-ribosyl)imidazole + 2 H+ + Phosphate  (cytosol)
   Genes: WP_091649228.1

9. Phosphoribosylaminoimidazole carboxylase, EC 6.3.4.18
   5-amino-1-(5-phospho-D-ribosyl)imidazole + ATP + Bicarbonate => 5-phosphoribosyl-5-carboxyaminoimidazole + ADP + H+ + Phosphate  (cytosol)
   Genes: WP_091648648.1

10. Phosphoribosylaminoimidazole carboxylase (mutase rxn), EC 5.4.99.18
   5-amino-1-(5-phospho-D-ribosyl)imidazole-4-carboxylate <=> 5-phosphoribosyl-5-carboxyaminoimidazole  (cytosol)
   Genes: WP_091648648.1 or WP_091649235.1

11. Aspartate carbamoyltransferase, EC 2.1.3.2
   L-Aspartate + Carbamoyl phosphate => N-Carbamoyl-L-aspartate + H+ + Phosphate  (cytosol)
   Genes: WP_091651454.1

12. Dihydroorotase, EC 3.5.2.3
   (S)-Dihydroorotate + H2O <=> N-Carbamoyl-L-aspartate + H+  (cytosol)
   Genes: WP_091648322.1 or WP_091651466.1

13. CTP synthase (glutamine), EC 6.3.4.2
   ATP + L-Glutamine + H2O + UTP => ADP + CTP + L-Glutamate + 2 H+ + Phosphate  (cytosol)
   Genes: WP_091650496.1

14. Dihydroorotic acid (menaquinone-8)
   (S)-Dihydroorotate + Menaquinone 8 => Menaquinol 8 + Orotate  (cytosol)
   Genes: WP_091651442.1 and WP_091651445.1

15. Orotate phosphoribosyltransferase, EC 2.4.2.10
   Orotidine 5'-phosphate + Diphosphate <=> Orotate + 5-Phospho-alpha-D-ribose 1-diphosphate  (cytosol)
   Genes: WP_091653221.1

16. Glutamine phosphoribosyldiphosphate amidotransferase, EC 2.4.2.14
   L-Glutamine + H2O + 5-Phospho-alpha-D-ribose 1-diphosphate => L-Glutamate + Diphosphate + 5-Phospho-beta-D-ribosylamine  (cytosol)
   Genes: WP_091649232.1

17. Phosphoribosylglycinamide synthase, EC 6.3.4.13
   ATP + Glycine + 5-Phospho-beta-D-ribosylamine <=> ADP + N1-(5-Phospho-D-ribosyl)glycinamide + H+ + Phosphate  (cytosol)
   Genes: WP_091649220.1

18. Dihydoorotic acid dehydrogenase  irreversible, EC 1.3.99.11
   (S)-Dihydroorotate + O2 => Hydrogen peroxide + Orotate  (cytosol)
   Genes: WP_091651442.1 and WP_091651445.1

19. IMP dehydrogenase, EC 1.1.1.205
   H2O + IMP + NAD+ => H+ + NADH + Xanthosine 5'-phosphate  (cytosol)
   Genes: WP_091651794.1 or WP_091652391.1

20. GMP synthase, EC 6.3.5.2
   ATP + L-Glutamine + H2O + Xanthosine 5'-phosphate => AMP + L-Glutamate + GMP + 2 H+ + Diphosphate  (cytosol)
   Genes: WP_091649525.1 or WP_091652872.1

21. Guanylate kinase  GMPdATP, EC 2.7.4.8
   DATP + GMP <=> DADP + GDP  (cytosol)
   Genes: WP_091649852.1

22. Orotidine-5'-phosphate decarboxylase, EC 4.1.1.23
   H+ + Orotidine 5'-phosphate => CO2 + UMP  (cytosol)
   Genes: WP_091653218.1

23. Phosphoribosylaminoimidazolesuccinocarboxamide synthase, EC 6.3.2.6
   5-amino-1-(5-phospho-D-ribosyl)imidazole-4-carboxylate + L-Aspartate + ATP => (S)-2-[5-Amino-1-(5-phospho-D-ribosyl)imidazole-4-carboxamido]succinate + ADP + H+ + Phosphate  (cytosol)
   Genes: WP_091648345.1

Subsystem: Purine and Pyrimidine Biosynthesis